Lactobacillus plantarum WCFS1 (zimmmermann-kogadeeva-group/GEMsembler): Lysine metabolism
Organism: Lactiplantibacillus plantarum WCFS1
7 reactions and 8 genes.
The model file names no subsystems; reactions are grouped by the subsystem or pathway that their identifiers have in BiGG, VMH, KEGG or MetaCyc, so a group may be only a fragment of its pathway.

- L-Aspartate 4-semialdehyde + Pyruvate ⇌ 4-hydroxy-tetrahydrodipicolinate + Water + proton in the cytoplasm. 4-hydroxy-tetrahydrodipicolinate synthase, encoded by 220668.9.1798.peg or 220668.9.2248.peg.
- 4-hydroxy-tetrahydrodipicolinate + proton + Nicotinamide adenine dinucleotide - reduced ⇌ Water + Nicotinamide adenine dinucleotide + 2,3,4,5-Tetrahydrodipicolinate in the cytoplasm. 4-hydroxy-tetrahydrodipicolinate reductase, encoded by 220668.9.1580.peg.
- L-glutamate + Water + proton + 2,3,4,5-Tetrahydrodipicolinate → LL-2,6-Diaminoheptanedioate + 2-Oxoglutarate in the cytoplasm. L,L-diaminopimelate aminotransferase (irreversible), encoded by 220668.9.1915.peg.
- 2-Oxoglutarate + N6-Acetyl-LL-2,6-diaminoheptanedioate ⇌ N Acetyl L 2 amino 6 oxopimelate + L-glutamate in the cytoplasm. Acetyl-L,L-diaminopimelate aminotransferase (EC 2.6.1.-), encoded by 220668.9.1914.peg.
- N2-Acetyl-L-lysine + Water ⇌ Acetate + L-lysine in the cytoplasm. Hydrolysis of Acetyl-Lysine, encoded by 220668.9.peg.402.
- Water + N6-Acetyl-LL-2,6-diaminoheptanedioate → LL-2,6-Diaminoheptanedioate + Acetate in the cytoplasm. N-acetyl-L,L-diaminopimelate deacetylase irreversible, encoded by 220668.9.1847_17.peg.
- L-2-aminoadipate(1-) + Acetyl-CoA → N2-Acetyl-L-aminoadipate + Coenzyme A + proton in the cytoplasm. L-2-aminoadipate N-acetyltransferase (EC 2.7.2.-), encoded by 220668.9.peg.398.

Genes: 220668.9.1915.peg, 220668.9.1580.peg, 220668.9.1798.peg, 220668.9.2248.peg, 220668.9.1914.peg, 220668.9.peg.402, 220668.9.1847_17.peg, 220668.9.peg.398